A KEGG organism pathway
Organism: Grimontia hollisae (Prokaryotes > Bacteria > other Gammaproteobacteria > Grimontia) (part 2 of 3)
The steps and any description are KEGG's general ones. This genome's genes are matched to them by orthology.

[Reaction sequence 13]
(2) 4-Phospho-L-aspartate <=> L-Aspartate 4-semialdehyde. L-Aspartate 4-semialdehyde + Orthophosphate + NADP+ <=> 4-Phospho-L-aspartate + NADPH + H+ (R02291, EC 1.2.1.11). Catalysed by aspartate-semialdehyde dehydrogenase: AL542_05135, asd (AL542_14290).
(3) L-Aspartate 4-semialdehyde <=> L-Homoserine. L-Homoserine + NAD+ <=> L-Aspartate 4-semialdehyde + NADH + H+ (R01773, EC 1.1.1.3). Catalysed by bifunctional aspartokinase / homoserine dehydrogenase 1: AL542_12320; bifunctional aspartokinase / homoserine dehydrogenase 2: metL. Alternatively: L-Homoserine + NADP+ <=> L-Aspartate 4-semialdehyde + NADPH + H+ (R01775, EC 1.1.1.3). Catalysed by bifunctional aspartokinase / homoserine dehydrogenase 1: AL542_12320; bifunctional aspartokinase / homoserine dehydrogenase 2: metL.
(4) L-Homoserine <=> O-Phospho-L-homoserine. ATP + L-Homoserine <=> ADP + O-Phospho-L-homoserine (R01771, EC 2.7.1.39). Catalysed by homoserine kinase: AL542_12325.
(5) O-Phospho-L-homoserine <=> L-Threonine. O-Phospho-L-homoserine + H2O <=> L-Threonine + Orthophosphate (R01466, EC 4.2.3.1). Catalysed by threonine synthase: AL542_12330.

[Reaction sequence 14]
(1) 3-Methyl-2-oxobutanoic acid + Acetyl-CoA <=> alpha-Isopropylmalate. alpha-Isopropylmalate + CoA <=> Acetyl-CoA + 3-Methyl-2-oxobutanoic acid + H2O (R01213, EC 2.3.3.13). Catalysed by 2-isopropylmalate synthase: AL542_11745.
(2) alpha-Isopropylmalate <=> (2R,3S)-3-Isopropylmalate. alpha-Isopropylmalate <=> 2-Isopropylmaleate + H2O (R03968, EC 4.2.1.33). Catalysed by 3-isopropylmalate/(R)-2-methylmalate dehydratase large subunit: leuC (AL542_11735); 3-isopropylmalate/(R)-2-methylmalate dehydratase small subunit: leuD (AL542_11730). Then: (2R,3S)-3-Isopropylmalate <=> 2-Isopropylmaleate + H2O (R04001, EC 4.2.1.33). Catalysed by 3-isopropylmalate/(R)-2-methylmalate dehydratase large subunit: leuC; 3-isopropylmalate/(R)-2-methylmalate dehydratase small subunit: leuD.
(3) (2R,3S)-3-Isopropylmalate => 4-Methyl-2-oxopentanoate. (2R,3S)-3-Isopropylmalate + NAD+ <=> (2S)-2-Isopropyl-3-oxosuccinate + NADH + H+ (R04426, EC 1.1.1.85). Catalysed by 3-isopropylmalate dehydrogenase: leuB (AL542_11740). Then: 4-Methyl-2-oxopentanoate + CO2 <=> (2S)-2-Isopropyl-3-oxosuccinate (R01652). Non-enzymatic.

[Reaction sequence 15]
(1) D-Glucose 1-phosphate <=> dTDP-glucose. dTTP + D-Glucose 1-phosphate <=> Diphosphate + dTDP-glucose (R02328, EC 2.7.7.24). Catalysed by glucose-1-phosphate thymidylyltransferase: rfbA (AL542_17455).
(2) dTDP-glucose <=> dTDP-4-oxo-6-deoxy-D-glucose. dTDP-glucose <=> dTDP-4-oxo-6-deoxy-D-glucose + H2O (R06513, EC 4.2.1.46). Catalysed by dTDP-glucose 4,6-dehydratase: rfbB (AL542_17440).
(3) dTDP-4-oxo-6-deoxy-D-glucose <=> dTDP-4-dehydro-beta-L-rhamnose (R06514, EC 5.1.3.13). Catalysed by dTDP-4-dehydrorhamnose 3,5-epimerase: rfbC (AL542_17450).
(4) dTDP-4-dehydro-beta-L-rhamnose <=> dTDP-L-rhamnose. dTDP-L-rhamnose + NADP+ <=> dTDP-4-dehydro-beta-L-rhamnose + NADPH + H+ (R02777, EC 1.1.1.133). Catalysed by dTDP-4-dehydrorhamnose reductase: rfbD (AL542_17445).

[Reaction sequence 16]
(1) L-Lysine <=> N6-Hydroxy-L-lysine. L-Lysine + Oxygen + NADPH + H+ <=> N6-Hydroxy-L-lysine + NADP+ + H2O (R00448, EC 1.14.13.59). Catalysed by lysine N6-hydroxylase: AL542_16535.
(2) N6-Hydroxy-L-lysine <=> N6-Acetyl-N6-hydroxy-L-lysine. Acetyl-CoA + N6-Hydroxy-L-lysine <=> CoA + N6-Acetyl-N6-hydroxy-L-lysine (R03168, EC 2.3.1.102). Catalysed by acetyl CoA:N6-hydroxylysine acetyl transferase: AL542_16545.
(3) N6-Acetyl-N6-hydroxy-L-lysine + Citrate <=> N2-Citryl-N6-acetyl-N6-hydroxy-L-lysine. Citrate + N6-Acetyl-N6-hydroxy-L-lysine + ATP <=> N2-Citryl-N6-acetyl-N6-hydroxy-L-lysine + AMP + Diphosphate (R10090, EC 6.3.2.38). Catalysed by N2-citryl-N6-acetyl-N6-hydroxylysine synthase: AL542_16550.
(4) N2-Citryl-N6-acetyl-N6-hydroxy-L-lysine <=> Aerobactin. N2-Citryl-N6-acetyl-N6-hydroxy-L-lysine + N6-Acetyl-N6-hydroxy-L-lysine + ATP <=> Aerobactin + AMP + Diphosphate (R10091, EC 6.3.2.39). Catalysed by aerobactin synthase: AL542_16540.

[Reaction sequence 17]
(1) Chorismate <=> Prephenate (R01715, EC 5.4.99.5). Catalysed by chorismate mutase / prephenate dehydratase: pheA (AL542_06555); chorismate mutase / prephenate dehydrogenase: tyrA (AL542_06560).
(2) Prephenate <=> Phenylpyruvate. Prephenate <=> Phenylpyruvate + H2O + CO2 (R01373, EC 4.2.1.51). Catalysed by chorismate mutase / prephenate dehydratase: pheA.
(3) Phenylpyruvate <=> L-Phenylalanine. L-Phenylalanine + 2-Oxoglutarate <=> Phenylpyruvate + L-Glutamate (R00694, EC 2.6.1.1, 2.6.1.57, 2.6.1.9). Catalysed by aspartate aminotransferase: AL542_01455; histidinol-phosphate aminotransferase: AL542_04165; aromatic-amino-acid transaminase: AL542_17950.

[Reaction sequence 18]
(1) L-Serine <=> O-Acetyl-L-serine. L-Serine + Acetyl-CoA <=> O-Acetyl-L-serine + CoA (R00586, EC 2.3.1.30). Catalysed by serine O-acetyltransferase: AL542_08600.
(2) O-Acetyl-L-serine + Hydrogen sulfide <=> L-Cysteine. O-Acetyl-L-serine + Hydrogen sulfide <=> L-Cysteine + Acetate (R00897, EC 2.5.1.47). Catalysed by cysteine synthase: cysK (AL542_05645), AL542_13850.

[Reaction sequence 19 (genes listed for only part of it)]
(1) Dimethylallyl diphosphate + Isopentenyl diphosphate <=> Geranyl diphosphate. Dimethylallyl diphosphate + Isopentenyl diphosphate <=> Diphosphate + Geranyl diphosphate (R01658, EC 2.5.1.1). Catalysed by farnesyl diphosphate synthase: AL542_13180.
(2) Geranyl diphosphate + Isopentenyl diphosphate <=> trans,trans-Farnesyl diphosphate. Geranyl diphosphate + Isopentenyl diphosphate <=> Diphosphate + trans,trans-Farnesyl diphosphate (R02003, EC 2.5.1.10). Catalysed by farnesyl diphosphate synthase: AL542_13180.
(3) trans,trans-Farnesyl diphosphate + Isopentenyl diphosphate <=> Geranylgeranyl diphosphate. Reaction R02061. No gene is listed for this step.

[Reaction sequence 20 (genes listed for only part of it)]
(1) L-Aspartate <=> 4-Phospho-L-aspartate. Reaction R00480 (AL542_00875, AL542_07965, AL542_12320, metL), as in step 1 of reaction sequence 13.
(2) 4-Phospho-L-aspartate <=> L-Aspartate 4-semialdehyde. Reaction R02291 (AL542_05135, asd), as in step 2 of reaction sequence 13.
(3) L-Aspartate 4-semialdehyde <=> (2S,4S)-4-Hydroxy-2,3,4,5-tetrahydrodipicolinate. L-Aspartate 4-semialdehyde + Pyruvate <=> (2S,4S)-4-Hydroxy-2,3,4,5-tetrahydrodipicolinate + H2O (R10147, EC 4.3.3.7). Catalysed by 4-hydroxy-tetrahydrodipicolinate synthase: AL542_05755.
(4) (2S,4S)-4-Hydroxy-2,3,4,5-tetrahydrodipicolinate <=> 2,3,4,5-Tetrahydrodipicolinate. 2,3,4,5-Tetrahydrodipicolinate + NAD+ + H2O <=> (2S,4S)-4-Hydroxy-2,3,4,5-tetrahydrodipicolinate + NADH + H+ (R04198, EC 1.17.1.8). Catalysed by 4-hydroxy-tetrahydrodipicolinate reductase: AL542_12535. Alternatively: 2,3,4,5-Tetrahydrodipicolinate + NADP+ + H2O <=> (2S,4S)-4-Hydroxy-2,3,4,5-tetrahydrodipicolinate + NADPH + H+ (R04199, EC 1.17.1.8). Catalysed by 4-hydroxy-tetrahydrodipicolinate reductase: AL542_12535.
(5) 2,3,4,5-Tetrahydrodipicolinate <=> LL-2,6-Diaminoheptanedioate. Reaction R07613. No gene is listed for this step.
(6) LL-2,6-Diaminoheptanedioate <=> meso-2,6-Diaminoheptanedioate (R02735, EC 5.1.1.7). Catalysed by diaminopimelate epimerase: AL542_10100.
(7) meso-2,6-Diaminoheptanedioate <=> L-Lysine. meso-2,6-Diaminoheptanedioate <=> L-Lysine + CO2 (R00451, EC 4.1.1.20). Catalysed by diaminopimelate decarboxylase: lysA (AL542_10095).

[Reaction sequence 21 (genes listed for only part of it)]
(1) D-Ribulose 1,5-bisphosphate <=> 2-Phosphoglycolate + 3-Phospho-D-glycerate. D-Ribulose 1,5-bisphosphate + Oxygen <=> 3-Phospho-D-glycerate + 2-Phosphoglycolate (R03140, EC 4.1.1.39). Catalysed by ribulose-bisphosphate carboxylase large chain: rbcL (AL542_16830); ribulose-bisphosphate carboxylase small chain: AL542_16825.
(2) 2-Phosphoglycolate <=> Glycolate. 2-Phosphoglycolate + H2O <=> Glycolate + Orthophosphate (R01334, EC 3.1.3.18). Catalysed by phosphoglycolate phosphatase: AL542_08350.
(3) Glycolate + Oxygen <=> Glyoxylate + Hydrogen peroxide. Reaction R00475. No gene is listed for this step.
(4) Hydrogen peroxide <=> Oxygen. Reaction R00009. No gene is listed for this step.
(5) From the product of step 3: Glyoxylate + L-Glutamate <=> 2-Oxoglutarate + Glycine. Glycine + 2-Oxoglutarate <=> Glyoxylate + L-Glutamate (R00372, EC 2.6.1.44). Catalysed by alanine-glyoxylate transaminase / serine-glyoxylate transaminase / serine-pyruvate transaminase: AL542_07960.
* Alternative to step 5: Glyoxylate => Glycine. L-Alanine + Glyoxylate <=> Pyruvate + Glycine (R00369, EC 2.6.1.44). Catalysed by alanine-glyoxylate transaminase / serine-glyoxylate transaminase / serine-pyruvate transaminase: AL542_07960.
(6) Glycine <=> L-Serine. 5,10-Methylenetetrahydrofolate + Glycine + H2O <=> Tetrahydrofolate + L-Serine (R00945, EC 2.1.2.1). Catalysed by glycine hydroxymethyltransferase: glyA (AL542_13125).
(7) L-Serine + Glyoxylate <=> Hydroxypyruvate + Glycine (R00588, EC 2.6.1.45). Catalysed by alanine-glyoxylate transaminase / serine-glyoxylate transaminase / serine-pyruvate transaminase: AL542_07960.
(8) Hydroxypyruvate <=> D-Glycerate. D-Glycerate + NAD+ <=> Hydroxypyruvate + NADH + H+ (R01388, EC 1.1.1.29). Catalysed by glycerate dehydrogenase: AL542_11680.
(9) D-Glycerate <=> 3-Phospho-D-glycerate. Reaction R01514. No gene is listed for this step.
(10) From the product of step 7: Glycine <=> Ammonia. Glycine + Tetrahydrofolate + NAD+ <=> 5,10-Methylenetetrahydrofolate + Ammonia + CO2 + NADH + H+ (R01221, EC 1.4.1.27). Catalysed by glycine cleavage system P protein (glycine dehydrogenase): gcvP (AL542_01125); dihydrolipoyl dehydrogenase: lpdA (AL542_07350), AL542_08420; glycine cleavage system T protein (aminomethyltransferase): gcvT (AL542_01145); glycine cleavage system H protein: gcvH (AL542_01130), gcvH (AL542_06980).

[Reaction sequence 22]
(1) L-Valine <=> 3-Methyl-2-oxobutanoic acid. Reaction R01214 (AL542_09770), as in step 5 of reaction sequence 2.
(2) 3-Methyl-2-oxobutanoic acid <=> 2-Dehydropantoate. 5,10-Methylenetetrahydrofolate + 3-Methyl-2-oxobutanoic acid + H2O <=> Tetrahydrofolate + 2-Dehydropantoate (R01226, EC 2.1.2.11). Catalysed by 3-methyl-2-oxobutanoate hydroxymethyltransferase: panB (AL542_07255).
(3) 2-Dehydropantoate <=> (R)-Pantoate. (R)-Pantoate + NADP+ <=> 2-Dehydropantoate + NADPH + H+ (R02472, EC 1.1.1.169). Catalysed by 2-dehydropantoate 2-reductase: AL542_13210.
(4) New starting compound: L-Aspartate <=> beta-Alanine. L-Aspartate <=> beta-Alanine + CO2 (R00489, EC 4.1.1.11). Catalysed by aspartate 1-decarboxylase: panP (AL542_17700).
(5) (R)-Pantoate + beta-Alanine <=> Pantothenate. ATP + (R)-Pantoate + beta-Alanine <=> AMP + Diphosphate + Pantothenate (R02473, EC 6.3.2.1). Catalysed by pantoate--beta-alanine ligase: AL542_07260.

[Reaction sequence 23 (genes listed for only part of it)]
(1) Ammonia <=> L-Glutamine. ATP + L-Glutamate + Ammonia <=> ADP + Orthophosphate + L-Glutamine (R00253, EC 6.3.1.2). Catalysed by glutamine synthetase: glnA (AL542_10250).
(2) L-Glutamine <=> Carbamoyl phosphate. 2 ATP + L-Glutamine + HCO3- + H2O <=> 2 ADP + Orthophosphate + L-Glutamate + Carbamoyl phosphate (R00575, EC 6.3.5.5). Catalysed by carbamoyl-phosphate synthase large subunit: carB (AL542_12545); carbamoyl-phosphate synthase small subunit: AL542_12540.
(3) Carbamoyl phosphate <=> L-Citrulline. Carbamoyl phosphate + L-Ornithine <=> Orthophosphate + L-Citrulline (R01398, EC 2.1.3.3). Catalysed by ornithine carbamoyltransferase: argF (AL542_12040).
(4) L-Citrulline <=> N-(L-Arginino)succinate. ATP + L-Citrulline + L-Aspartate <=> AMP + Diphosphate + N-(L-Arginino)succinate (R01954, EC 6.3.4.5). Catalysed by argininosuccinate synthase: AL542_08435.
(5) N-(L-Arginino)succinate <=> L-Arginine. N-(L-Arginino)succinate <=> Fumarate + L-Arginine (R01086, EC 4.3.2.1). Catalysed by argininosuccinate lyase / amino-acid N-acetyltransferase: AL542_08430.
(6) L-Arginine <=> CO2 + Ammonia. Reaction R13308. No gene is listed for this step.

[Further reactions]
* 3-Oxo-OPC8-CoA <=> OPC6-CoA. OPC6-CoA + Acetyl-CoA <=> CoA + 3-Oxo-OPC8-CoA (R07891, EC 2.3.1.16). Catalysed by acetyl-CoA acyltransferase: fadI (AL542_05200), fadA (AL542_09500).
* 3-Oxo-OPC6-CoA <=> OPC4-CoA. OPC4-CoA + Acetyl-CoA <=> CoA + 3-Oxo-OPC6-CoA (R07895, EC 2.3.1.16). Catalysed by acetyl-CoA acyltransferase: fadI, fadA.
* 3-Oxo-OPC4-CoA <=> (+)-7-Isojasmonic acid CoA. (+)-7-Isojasmonic acid CoA + Acetyl-CoA <=> CoA + 3-Oxo-OPC4-CoA (R07899, EC 2.3.1.16). Catalysed by acetyl-CoA acyltransferase: fadI, fadA.
* Acetyl-CoA <=> Acetoacetyl-CoA. 2 Acetyl-CoA <=> CoA + Acetoacetyl-CoA (R00238, EC 2.3.1.16, 2.3.1.9). Catalysed by acetyl-CoA C-acetyltransferase: AL542_06220; acetyl-CoA acyltransferase: fadI, fadA.
* trans-Anhydromevalonate 5-phosphate <=> Isopentenyl phosphate. trans-Anhydromevalonate 5-phosphate <=> Isopentenyl phosphate + CO2 (R12895, EC 4.1.1.126). Catalysed by flavin prenyltransferase: AL542_11585.
* D-Fructose 6-phosphate <=> D-Mannose 6-phosphate. D-Mannose 6-phosphate <=> D-Fructose 6-phosphate (R00772, EC 5.3.1.8). Catalysed by mannose-6-phosphate isomerase: manA (AL542_15245).
* D-Mannose 6-phosphate <=> D-Mannose 1-phosphate (R01818, EC 5.4.2.8). Catalysed by phosphomannomutase: AL542_04825.
* D-Mannose 1-phosphate <=> GDP-mannose. GTP + D-Mannose 1-phosphate <=> Diphosphate + GDP-mannose (R00885, EC 2.7.7.13). Catalysed by mannose-1-phosphate guanylyltransferase: AL542_04835.
* Anthraniloyl-CoA <=> 2-Methylquinolin-4-ol. Anthraniloyl-CoA + 2 Malonyl-CoA <=> 2-Methylquinolin-4-ol + 3 CO2 + 3 CoA (R12049, EC 2.3.1.-). Catalysed by acyl carrier protein: AL542_03565.
* Indoleglycerol phosphate <=> Indole. Indoleglycerol phosphate <=> Indole + D-Glyceraldehyde 3-phosphate (R02340, EC 4.2.1.20). Catalysed by tryptophan synthase alpha chain: AL542_03765; tryptophan synthase beta chain: trpB.
* L-Methionine <=> S-Adenosyl-L-methionine. Orthophosphate + Diphosphate + S-Adenosyl-L-methionine <=> ATP + L-Methionine + H2O (R00177, EC 2.5.1.6). Catalysed by S-adenosylmethionine synthetase: metK (AL542_07015).
* Prephenate <=> L-Arogenate. Oxaloacetate + L-Arogenate <=> L-Aspartate + Prephenate (R01731, EC 2.6.1.57). Catalysed by aromatic-amino-acid transaminase: AL542_17950.
* L-Arogenate <=> L-Phenylalanine. L-Arogenate <=> L-Phenylalanine + H2O + CO2 (R00691, EC 4.2.1.51). Catalysed by chorismate mutase / prephenate dehydratase: pheA.
* L-Glutamate + L-Cysteine => gamma-L-Glutamyl-L-cysteine. ATP + L-Glutamate + L-Cysteine <=> ADP + Orthophosphate + gamma-L-Glutamyl-L-cysteine (R00894, EC 6.3.2.2). Catalysed by glutamate---cysteine ligase: AL542_06655.
* trans,trans-Farnesyl diphosphate <=> di-trans,poly-cis-Undecaprenyl diphosphate. trans,trans-Farnesyl diphosphate + 8 Isopentenyl diphosphate <=> di-trans,poly-cis-Undecaprenyl diphosphate + 8 Diphosphate (R06447, EC 2.5.1.31). Catalysed by undecaprenyl diphosphate synthase: AL542_06085.
* trans,trans-Farnesyl diphosphate <=> all-trans-Octaprenyl diphosphate. trans,trans-Farnesyl diphosphate + 5 Isopentenyl diphosphate <=> all-trans-Octaprenyl diphosphate + 5 Diphosphate (R09248, EC 2.5.1.90). Catalysed by octaprenyl-diphosphate synthase: AL542_11610.
* Acyl-carrier protein + Malonyl-CoA <=> Malonyl-[acyl-carrier protein]. Malonyl-CoA + Acyl-carrier protein <=> CoA + Malonyl-[acyl-carrier protein] (R01626, EC 2.3.1.39). Catalysed by [acyl-carrier-protein] S-malonyltransferase: fabD (AL542_03575).
* Acetyl-CoA <=> Malonyl-CoA. ATP + Acetyl-CoA + HCO3- <=> ADP + Orthophosphate + Malonyl-CoA (R00742, EC 6.4.1.2). Catalysed by acetyl-CoA carboxylase, biotin carboxylase subunit: AL542_03395, accC (AL542_10880); acetyl-CoA carboxylase carboxyl transferase subunit alpha: AL542_06025; acetyl-CoA carboxylase carboxyl transferase subunit beta: AL542_05120; acetyl-CoA carboxylase biotin carboxyl carrier protein: AL542_03390, AL542_10885.
* Acetate <=> Acetyl-CoA. ATP + Acetate + CoA <=> AMP + Diphosphate + Acetyl-CoA (R00235, EC 6.2.1.1). Catalysed by acetyl-CoA synthetase: acs (AL542_10915).
* Propanoyl-CoA + Acetyl-CoA <=> 2-Methylacetoacetyl-CoA. Propanoyl-CoA + Acetyl-CoA <=> CoA + 2-Methylacetoacetyl-CoA (R00927, EC 2.3.1.16). Catalysed by acetyl-CoA acyltransferase: fadI, fadA.
* Acetaldehyde <=> Acetate. Acetaldehyde + NADP+ + H2O <=> Acetate + NADPH + H+ (R00711, EC 1.2.1.-). Catalysed by aldehyde dehydrogenase: AL542_11385.
* Malonyl-CoA <=> Dodecanoyl-[acyl-carrier protein]. Malonyl-CoA + Acetyl-CoA <=> Dodecanoyl-[acyl-carrier protein] (R11671). Catalysed by 3-oxoacyl-[acyl-carrier protein] reductase: fabG (AL542_03570); [acyl-carrier-protein] S-malonyltransferase: fabD.
* L-Aspartate <=> Oxaloacetate. L-Aspartate + 2-Oxoglutarate <=> Oxaloacetate + L-Glutamate (R00355, EC 2.6.1.1). Catalysed by aspartate aminotransferase: AL542_01455.
* Oxaloacetate <=> Phosphoenolpyruvate. ATP + Oxaloacetate <=> ADP + Phosphoenolpyruvate + CO2 (R00341, EC 4.1.1.49). Catalysed by phosphoenolpyruvate carboxykinase (ATP): pckA (AL542_10290).
* Pyruvate <=> Phosphoenolpyruvate. ATP + Pyruvate + H2O <=> AMP + Phosphoenolpyruvate + Orthophosphate (R00199, EC 2.7.9.2). Catalysed by pyruvate, water dikinase: AL542_04040.
* Pyruvate <=> Phosphoenolpyruvate. ATP + Pyruvate <=> ADP + Phosphoenolpyruvate (R00200, EC 2.7.1.40). Catalysed by pyruvate kinase: AL542_11785, pyk (AL542_14855).
* Pyruvate <=> Acetyl-CoA. Pyruvate + CoA + NAD+ <=> Acetyl-CoA + CO2 + NADH + H+ (R00209, EC 1.2.1.104). Catalysed by pyruvate dehydrogenase E1 component: aceE (AL542_07360); dihydrolipoyl dehydrogenase: lpdA, AL542_08420; pyruvate dehydrogenase E2 component (dihydrolipoyllysine-residue acetyltransferase): aceF (AL542_07355), AL542_16435.
* 4-Coumarate <=> 4-Hydroxystyrene. 4-Coumarate <=> 4-Hydroxystyrene + CO2 (R02952, EC 4.1.1.102). Catalysed by flavin prenyltransferase: AL542_11585.
* Sinapyl alcohol <=> Syringyl lignin (R03919, EC 1.11.1.21). Catalysed by catalase-peroxidase: katG (AL542_02315), katG (AL542_02865).
* L-Tyrosine <=> 3-(4-Hydroxyphenyl)pyruvate. L-Tyrosine + 2-Oxoglutarate <=> 3-(4-Hydroxyphenyl)pyruvate + L-Glutamate (R00734, EC 2.6.1.1, 2.6.1.57, 2.6.1.9). Catalysed by aspartate aminotransferase: AL542_01455; histidinol-phosphate aminotransferase: AL542_04165; aromatic-amino-acid transaminase: AL542_17950.
* Coniferyl alcohol <=> Guaiacyl lignin (R02596, EC 1.11.1.21). Catalysed by catalase-peroxidase: katG.
* 4-Coumaryl alcohol <=> p-Hydroxyphenyl lignin (R04007, EC 1.11.1.21). Catalysed by catalase-peroxidase: katG.
* Dimethylallyl diphosphate <=> tRNA containing 6-isopentenyladenosine. Dimethylallyl diphosphate + tRNA adenine <=> Diphosphate + tRNA containing 6-isopentenyladenosine (R01122, EC 2.5.1.75). Catalysed by tRNA dimethylallyltransferase: AL542_11195.
* Dimethylallyl diphosphate <=> 1-Hydroxy-2-methyl-2-butenyl 4-diphosphate. Dimethylallyl diphosphate + 2 Oxidized ferredoxin + H2O <=> 1-Hydroxy-2-methyl-2-butenyl 4-diphosphate + 2 Reduced ferredoxin + 2 H+ (R08210, EC 1.17.7.4). Catalysed by 4-hydroxy-3-methylbut-2-en-1-yl diphosphate reductase: AL542_12530.
* Menaquinone <=> Menaquinol. Menaquinone + H+ + NADH <=> Menaquinol + NAD+ (R02964, EC 1.6.5.2). Catalysed by NAD(P)H dehydrogenase (quinone): AL542_05790.
* Phylloquinol <=> Phylloquinone. Phylloquinone + NADH + H+ <=> Phylloquinol + NAD+ (R03816, EC 1.6.5.2). Catalysed by NAD(P)H dehydrogenase (quinone): AL542_05790.
* Diacetyl <=> (S)-Acetoin. Diacetyl + NADH + H+ <=> (S)-Acetoin + NAD+ (R09078, EC 1.1.1.304). Catalysed by meso-butanediol dehydrogenase / (S,S)-butanediol dehydrogenase / diacetyl reductase: AL542_16465.
* L-Valine <=> 3-Methyl-2-oxobutanoic acid. L-Valine + Pyruvate <=> 3-Methyl-2-oxobutanoic acid + L-Alanine (R01215, EC 2.6.1.66). Catalysed by valine--pyruvate aminotransferase: AL542_09545; alanine-synthesizing transaminase: AL542_04725.
* 2-Oxoglutarate <=> Succinyl-CoA. 2-Oxoglutarate + CoA + NAD+ <=> Succinyl-CoA + CO2 + NADH + H+ (R08549, EC 1.2.1.105). Catalysed by 2-oxoglutarate dehydrogenase E1 component: AL542_04455; dihydrolipoyl dehydrogenase: lpdA, AL542_08420; 2-oxoglutarate dehydrogenase E2 component (dihydrolipoamide succinyltransferase): AL542_04450.
* L-Glutamate <=> 2-Oxoglutarate. 2 L-Glutamate + NADP+ <=> L-Glutamine + 2-Oxoglutarate + NADPH + H+ (R00114, EC 1.4.1.13). Catalysed by glutamate synthase (NADPH) large chain: AL542_12265, AL542_12275; glutamate synthase (NADPH) small chain: AL542_12260, gltD (AL542_12270).
* L-Glutamate <=> L-Glutamyl 5-phosphate. ATP + L-Glutamate <=> ADP + L-Glutamyl 5-phosphate (R00239, EC 2.7.2.11). Catalysed by glutamate 5-kinase: AL542_13320.
* L-Glutamate <=> N-Acetyl-L-glutamate. Acetyl-CoA + L-Glutamate <=> CoA + N-Acetyl-L-glutamate (R00259, EC 2.3.1.1). Catalysed by argininosuccinate lyase / amino-acid N-acetyltransferase: AL542_08430; amino-acid N-acetyltransferase: AL542_06270.
* N-Acetyl-L-glutamate <=> N-Acetyl-L-glutamate 5-phosphate. ATP + N-Acetyl-L-glutamate <=> ADP + N-Acetyl-L-glutamate 5-phosphate (R02649, EC 2.7.2.8). Catalysed by acetylglutamate kinase: argB (AL542_08440).
* L-Glutamate + L-Aspartate 4-semialdehyde <=> 2-Oxoglutarate + L-2,4-Diaminobutanoate (R06977, EC 2.6.1.76). Catalysed by diaminobutyrate-2-oxoglutarate transaminase: ectB (AL542_00885), AL542_15060.
* Uroporphyrinogen I <=> Coproporphyrinogen I. Uroporphyrinogen I <=> Coproporphyrinogen I + 4 CO2 (R04972, EC 4.1.1.37). Catalysed by uroporphyrinogen decarboxylase: AL542_10800.
* Heme <=> Heme O. Heme + H2O + trans,trans-Farnesyl diphosphate <=> Heme O + Diphosphate (R07411, EC 2.5.1.141). Catalysed by heme o synthase: AL542_09095.
* Heme O <=> Heme A. Heme O + H2O + 2 Acceptor <=> Heme A + 2 Reduced acceptor (R07412, EC 1.17.99.9). Catalysed by heme a synthase: AL542_09100.
* Heme <=> Biliverdin-IX-delta. Heme + 3 Reduced acceptor + 3 Oxygen <=> Biliverdin-IX-delta + CO + Fe2+ + 3 Acceptor + 3 H2O (R11816, EC 1.14.99.58). Catalysed by heme oxygenase (biliverdin-IX-beta and delta-forming): hutZ (AL542_02025).
* 3-Phospho-D-glycerate <=> 3-Phospho-D-glyceroyl phosphate. ATP + 3-Phospho-D-glycerate <=> ADP + 3-Phospho-D-glyceroyl phosphate (R01512, EC 2.7.2.3). Catalysed by phosphoglycerate kinase: pgk (AL542_07000).
* 3-Phospho-D-glycerate <=> 3-Phosphonooxypyruvate. 3-Phospho-D-glycerate + NAD+ <=> 3-Phosphonooxypyruvate + NADH + H+ (R01513, EC 1.1.1.95). Catalysed by D-3-phosphoglycerate dehydrogenase / 2-oxoglutarate reductase: AL542_06810.
* L-Serine <=> Pyruvate. L-Serine <=> Pyruvate + Ammonia (R00220, EC 4.3.1.17, 4.3.1.19). Catalysed by L-serine dehydratase: AL542_01135, AL542_15890; threonine dehydratase: ilvA (AL542_09760).
* L-Serine <=> O-Phospho-L-serine. O-Phospho-L-serine + H2O <=> L-Serine + Orthophosphate (R00582, EC 3.1.3.3). Catalysed by phosphoserine phosphatase: serB (AL542_12750).
* O-Phospho-L-serine <=> 3-Phosphonooxypyruvate. O-Phospho-L-serine + 2-Oxoglutarate <=> 3-Phosphonooxypyruvate + L-Glutamate (R04173, EC 2.6.1.52). Catalysed by phosphoserine aminotransferase: AL542_14735.
* L-Cystathionine <=> L-Homocysteine. L-Cystathionine + H2O <=> L-Homocysteine + Ammonia + Pyruvate (R01286, EC 4.4.1.13). Catalysed by cysteine-S-conjugate beta-lyase: AL542_03080; cysteine-S-conjugate beta-lyase: AL542_00635.
* L-Homocysteine <=> L-Methionine. 5-Methyltetrahydrofolate + L-Homocysteine <=> Tetrahydrofolate + L-Methionine (R00946, EC 2.1.1.13). Catalysed by 5-methyltetrahydrofolate--homocysteine methyltransferase: AL542_07970.
* 2-(2'-Methylthio)ethylmalic acid <=> 3-(2'-Methylthio)ethylmalic acid (R08620, EC 4.2.1.170). Catalysed by 3-isopropylmalate/(R)-2-methylmalate dehydratase large subunit: leuC.
* 2-Oxo-5-methylthiopentanoic acid <=> Homomethionine. 2-Oxo-5-methylthiopentanoic acid + L-Amino acid <=> Homomethionine + 2-Oxo acid (R08622, EC 2.6.1.-). Catalysed by branched-chain amino acid aminotransferase: AL542_09770.
* L-Homocysteine <=> L-Methionine. 5-Methyltetrahydropteroyltri-L-glutamate + L-Homocysteine <=> Tetrahydropteroyltri-L-glutamate + L-Methionine (R04405, EC 2.1.1.14). Catalysed by 5-methyltetrahydropteroyltriglutamate--homocysteine methyltransferase: AL542_18005.
* D-Glycerate <=> 2-Phospho-D-glycerate. D-Glycerate + ATP <=> 2-Phospho-D-glycerate + ADP (R08572, EC 2.7.1.165). Catalysed by glycerate 2-kinase: AL542_07335.
* 2-Phospho-D-glycerate <=> Phosphoenolpyruvate. 2-Phospho-D-glycerate <=> Phosphoenolpyruvate + H2O (R00658, EC 4.2.1.11). Catalysed by enolase 1/2/3: AL542_06860.
* 2-Phospho-D-glycerate <=> 3-Phospho-D-glycerate (R01518, EC 5.4.2.12). Catalysed by 2,3-bisphosphoglycerate-independent phosphoglycerate mutase: AL542_08620.
* Ammonia <=> L-Glutamine. L-Glutamine + H2O <=> L-Glutamate + Ammonia (R00256, EC 3.5.1.2, 6.3.5.5). Catalysed by glutaminase: AL542_07100; carbamoyl-phosphate synthase large subunit: carB; carbamoyl-phosphate synthase small subunit: AL542_12540.
* L-Proline <=> (S)-1-Pyrroline-5-carboxylate. L-Proline + NAD+ <=> (S)-1-Pyrroline-5-carboxylate + NADH + H+ (R01248, EC 1.5.1.2). Catalysed by pyrroline-5-carboxylate reductase: AL542_07065.
* L-Proline <=> (S)-1-Pyrroline-5-carboxylate. L-Proline + NADP+ <=> (S)-1-Pyrroline-5-carboxylate + NADPH + H+ (R01251, EC 1.5.1.2). Catalysed by pyrroline-5-carboxylate reductase: AL542_07065.
* L-Proline <=> (S)-1-Pyrroline-5-carboxylate. L-Proline + Quinone <=> (S)-1-Pyrroline-5-carboxylate + Hydroquinone (R01253, EC 1.5.5.2). Catalysed by RHH-type transcriptional regulator, proline utilization regulon repressor / proline dehydrogenase / delta 1-pyrroline-5-carboxylate dehydrogenase: AL542_00220.
* ATP + Glycerol <=> ADP + sn-Glycerol 3-phosphate (R00847, EC 2.7.1.30). Catalysed by glycerol kinase: glpK (AL542_08535), glpK (AL542_17370).
* Links Glycerol and Glycerone. Glycerol + NAD+ <=> Glycerone + NADH + H+ (R01034, EC 1.1.1.6). Catalysed by glycerol dehydrogenase: gldA (AL542_00980).

This pathway is Biosynthesis of secondary metabolites - Grimontia hollisae.
KEGG pathway gho01110
